Cardiolipin Biosynthesis CL(18:0/18:2(9Z,12Z)/18:3(9Z,12Z,15Z)/20:1(11Z)) (SMP0099219, PW100242)

Organism: Drosophila melanogaster
Category: Metabolic

Summary:
Cardiolipin (CL) is an important component of the inner mitochondrial membrane where it constitutes about 20% of the total lipid composition. It is essential for the optimal function of numerous enzymes that are involved in mitochondrial energy metabolism (Wikipedia). Cardiolipin biosynthesis occurs mainly in the mitochondria, but there also exists an alternative synthesis route for CDP-diacylglycerol that takes place in the endoplasmic reticulum. This second route may supplement this pathway. All membrane-localized enzymes are coloured dark green in the image. First, dihydroxyacetone phosphate (or glycerone phosphate) from glycolysis is used by the cytosolic enzyme glycerol-3-phosphate dehydrogenase [NAD(+)] to synthesize sn-glycerol 3-phosphate. Second, the mitochondrial outer membrane enzyme glycerol-3-phosphate acyltransferase esterifies an acyl-group to the sn-1 position of sn-glycerol 3-phosphate to form 1-acyl-sn-glycerol 3-phosphate (lysophosphatidic acid or LPA). Third, the enzyme 1-acyl-sn-glycerol-3-phosphate acyltransferase converts LPA into phosphatidic acid (PA or 1,2-diacyl-sn-glycerol 3-phosphate) by esterifying an acyl-group to the sn-2 position of the glycerol backbone. PA is then transferred to the inner mitochondrial membrane to continue cardiolipin synthesis. Fourth, magnesium-dependent phosphatidate cytidylyltransferase catalyzes the conversion of PA into CDP-diacylglycerol. Fifth, CDP-diacylglycerol--glycerol-3-phosphate 3-phosphatidyltransferase synthesizes phosphatidylglycerophosphate (PGP). Sixth, phosphatidylglycerophosphatase and protein-tyrosine phosphatase dephosphorylates PGP to form phosphatidylglycerol (PG). Last, cardiolipin synthase catalyzes the synthesis of cardiolipin by transferring a phosphatidyl group from a second CDP-diacylglycerol to PG. It requires a divalent metal cation cofactor.

Reactions and transport:
1. NADH + Dihydroxyacetone phosphate + Hydrogen Ion => NAD + Glycerol 3-phosphate; catalysed by Glycerol-3-phosphate dehydrogenase [NAD(+)], cytoplasmic (Gpdh)
2. Stearoyl-CoA + Glycerol 3-phosphate => Coenzyme A + LPA(18:0/0:0); catalysed by BcDNA.GH07066 (mino)
3. Linoleoyl-CoA + LPA(18:0/0:0) => Coenzyme A + PA(18:0/18:2(9Z,12Z)); catalysed by 1-acyl-sn-glycerol-3-phosphate acyltransferase (Agpat1)
4. Transport: PA(18:0/18:2(9Z,12Z)) [Mitochondrial Outer Membrane] => PA(18:0/18:2(9Z,12Z)) [Mitochondrial Inner Membrane]
5. Cytidine triphosphate + PA(18:0/18:2(9Z,12Z)) => CDP-DG(18:0/18:2(9Z,12Z)) + Pyrophosphate; catalysed by Phosphatidate cytidylyltransferase (CdsA-RA); EC 2.7.7.41
6. CDP-DG(18:0/18:2(9Z,12Z)) + Glycerol 3-phosphate => Cytidine monophosphate + PGP(18:0/18:2(9Z,12Z)); catalysed by CDP-diacylglycerol--glycerol-3-phosphate 3-phosphatidyltransferase (PL D); EC 2.7.8.5
7. Water + PGP(18:0/18:2(9Z,12Z)) => PG(18:0/18:2(9Z,12Z)) + Phosphate; catalysed by Phosphatidylglycerophosphatase and protein-tyrosine phosphatase 1 (PTPMT1)
8. PG(18:0/18:2(9Z,12Z)) + CDP-DG(18:3(9Z,12Z,15Z)/20:1(11Z)) => Cytidine monophosphate + CL(18:0/18:2(9Z,12Z)/18:3(9Z,12Z,15Z)/20:1(11Z)); catalysed by Probable cardiolipin synthase (CMP-forming) (CLS)

Linked pathways:
Glycolysis via Dihydroxyacetone phosphate

Proteins:
Phosphatidate cytidylyltransferase (CdsA-RA, B6IDT4); BcDNA.GH07066 (mino, Q9Y137); 1-acyl-sn-glycerol-3-phosphate acyltransferase (Agpat1, Q9VYJ4); Glycerol-3-phosphate dehydrogenase [NAD(+)], cytoplasmic (Gpdh, Q9VML0); CDP-diacylglycerol--glycerol-3-phosphate 3-phosphatidyltransferase (PL D, Q9VE36); Phosphatidylglycerophosphatase and protein-tyrosine phosphatase 1 (PTPMT1, Q9VCI6); Probable cardiolipin synthase (CMP-forming) (CLS, Q9VBN4)

Metabolites:
CDP-DG(18:0/18:2(9Z,12Z)); CDP-DG(18:3(9Z,12Z,15Z)/20:1(11Z)); CL(18:0/18:2(9Z,12Z)/18:3(9Z,12Z,15Z)/20:1(11Z)); Coenzyme A; Cytidine monophosphate; Cytidine triphosphate; Dihydroxyacetone phosphate; Glycerol 3-phosphate; Hydrogen Ion; LPA(18:0/0:0); Linoleoyl-CoA; NAD; NADH; PA(18:0/18:2(9Z,12Z)); PG(18:0/18:2(9Z,12Z)); PGP(18:0/18:2(9Z,12Z)); Phosphate; Pyrophosphate; Stearoyl-CoA; Water